# Methane metabolism - Planococcus sp. 11815
KEGG pathway plao00680
Organism: Planococcus sp. 11815 (Prokaryotes > Bacteria > Bacilli > Planococcus)
The steps and any description are KEGG's general ones. This genome's genes are matched to them by orthology.
Only part of this genome's gene assignments is listed here.
Class: Metabolism > Energy metabolism

Methane is metabolized principally by methanotrophs and methanogens in the global carbon cycle. Methanotrophs consume methane as the only source of carbon, while methanogens produce methane as a metabolic byproduct. Methylotrophs, which are microorganisms that can obtain energy for growth by oxidizing one-carbon compounds, such as methanol and methane, are situated between methanotrophs and methanogens. Methanogens can obtain energy for growth by converting a limited number of substrates to methane under anaerobic conditions. Three types of methanogenic pathways are known: CO2 to methane, methanol to methane, and acetate to methane. Methanogens use 2-mercaptoethanesulfonate (CoM; coenzyme M) as the terminal methyl carrier in methanogenesis and have four enzymes for CoM biosynthesis. Coenzyme B-Coenzyme M heterodisulfide reductase (Hdr), requiring for the final reaction steps of methanogenic pathway, is divided into two types: cytoplasmic HdrABC in most methanogens and membrane-bound HdrED in Methanosarcina species. In methanotrophs and methyltrophs methane is oxidized to form formaldehyde, which is at the diverging point for further oxidation to CO2 for energy source and assimilation for biosynthesis. There are three pathways that convert formaldehyde to C2 or C3 compounds: serine pathway, ribulose monophosphate pathway, and xylulose monophosphate pathway. The first two pathways are found in prokaryotes and the third is found in yeast. As a special case of methylotrophs, various amines can be used as carbon sources in trimethylamine metabolism.

## Reactions
- 2-Phospho-D-glycerate <=> Phosphoenolpyruvate. 2-Phospho-D-glycerate <=> Phosphoenolpyruvate + H2O (R00658, EC 4.2.1.11). Catalysed by enolase 1/2/3: eno (M1Q06_05900).
- D-Ribulose 5-phosphate + Formaldehyde <=> D-arabino-Hex-3-ulose 6-phosphate (R05338, EC 4.1.2.43). Catalysed by 3-hexulose-6-phosphate synthase: hxlA (M1Q06_12385), hxlA (M1Q06_16990).

## Modules complete in this genome
- Formaldehyde assimilation, ribulose monophosphate pathway (M00345)
